Pathway: Two-component system - Sphingomonas sp. M1-B02
KEGG pathway spmb02020
Organism: Sphingomonas sp. M1-B02 (Prokaryotes > Bacteria > Alphaproteobacteria > Sphingomonas)
The steps and any description are KEGG's general ones. This genome's genes are matched to them by orthology.
Only part of this genome's gene assignments is listed here.
Class: Environmental Information Processing > Signal transduction

Two-component signal transduction systems enable bacteria to sense, respond, and adapt to changes in their environment or in their intracellular state. Each two-component system consists of a sensor protein-histidine kinase (HK) and a response regulator (RR). In the prototypical two-component pathway, the sensor HK phosphorylates its own conserved His residue in response to a signal(s) in the environment. Subsequently, the phosphoryl group of HK is transferred onto a specific Asp residue on the RR. The activated RR can then effect changes in cellular physiology, often by regulating gene expression. Two-component pathways thus often enable cells to sense and respond to stimuli by inducing changes in transcription.

Interactions and regulation (reference wiring, genes placed by orthology):
- OKW87_03990 [kdpE] induces expression of kdpA, kdpB and kdpC.
- ntrC induces expression of glnA.
- OKW87_01380 [cheA] activates cheB by phosphorylation.
- flgM inhibits fliA.

Genes:
- petA (OKW87_16245): ubiquinol-cytochrome c reductase iron-sulfur subunit [K00411; EC 7.1.1.8]
- cydB (OKW87_00280): cytochrome bd ubiquinol oxidase subunit II [K00426; EC 7.1.1.7]
- OKW87_01400: protein-glutamate O-methyltransferase CheR [K00575; EC 2.1.1.80]
- OKW87_04445: acetyl-CoA C-acyltransferase [K00626; EC 2.3.1.9]
- OKW87_05560: acetyl-CoA acetyltransferase [K00626; EC 2.3.1.9]
- OKW87_08155: alkaline phosphatase D family protein [K01113; EC 3.1.3.1]
- kdpA (OKW87_04010): potassium-transporting ATPase potassium-binding subunit [K01546]
- kdpB (OKW87_04005): potassium-transporting ATPase ATP-binding subunit [K01547; EC 7.2.2.6]
- kdpC (OKW87_04000): potassium-transporting ATPase KdpC subunit [K01548]
- wecB (OKW87_17340): UDP-N-acetylglucosamine 2-epimerase (non-hydrolysing) [K01791; EC 5.1.3.14]
- glnA (OKW87_16635): glutamine synthetase [K01915; EC 6.3.1.2]
- OKW87_11025: polysaccharide export protein [K01991]
- dnaA (OKW87_00005): chromosomal replication initiator protein [K02313]
- flgM (OKW87_12460): negative regulator of flagellin synthesis FlgM [K02398]
- fliA (OKW87_12480): RNA polymerase sigma factor FliA [K02405]
- rpoN (OKW87_13705): RNA polymerase sigma-54 factor [K03092]
- OKW87_01380: chemotaxis protein CheW [K03407; EC 2.7.13.3]
- cheB (OKW87_01395): two-component system, chemotaxis family, protein-glutamate methylesterase/glutaminase [K03412; EC 3.1.1.61, 3.5.1.44]
- uraH (OKW87_01005): 5-hydroxyisourate hydrolase [K07127; EC 3.5.2.17]
- phoB (OKW87_17130): two-component system, OmpR family, phosphate regulon response regulator PhoB [K07657]
- OKW87_03990: response regulator transcription factor [K07667]
- ntrC (OKW87_03575): two-component system, NtrC family, nitrogen regulation response regulator GlnG [K07712]
- pufB (OKW87_01980): light-harvesting complex 1 beta chain [K08927]
- pufM (OKW87_01995): photosynthetic reaction center M subunit [K08929]
- dctP (OKW87_04045): TRAP-type transport system periplasmic protein [K11688]
- OKW87_04040: TRAP transporter large permease [K11690]
- OKW87_03180: TolC family outer membrane protein [K12340]
- OKW87_03815: response regulator [K13587; EC 2.7.13.3]
- mprF (OKW87_00160): phosphatidylglycerol lysyltransferase [K14205; EC 2.3.2.3]
